1338035.3 (emmamglass/Bacterial_Pathogens_GENRE_Database): Exchange and demand reactions
Organism: Campylobacter jejuni 32488
41 reactions.

Boundary reactions, cytosol, leaves the system: Biomass.

Boundary reactions, extracellular, both ways: Glycerophosphoglycerol; Mg; Mn2+; L-Histidine; Na+; Dethiobiotin; TPP; Ca2+; Phosphatidylethanolamine; K+; Co3+; H+; Nitrite; mql7; Phosphate; Cystine; L-Alanine; L-Arginine; L-Asparagine; L-Aspartate; L-Cysteine; L-Glutamine; L-Glutamate; Glycine; L-Isoleucine; L-Leucine; L-Lysine; L-Methionine; L-Phenylalanine; L-Proline; L-Serine; L-Threonine; L-Tryptophan; L-Tyrosine; L-Valine; D-Glucose; Co2+; Fe2+; Cl-; O2.